Biosynthesis of amino acids - Cyanobium sp. NIES-981
KEGG pathway cyi01230
Organism: Cyanobium sp. NIES-981 (Prokaryotes > Bacteria > Cyanobacteriota > Cyanobium)
Projected from a reference pathway through KEGG orthologs, so not all of it need apply to this organism.
Class: Pathway map

Valine/isoleucine biosynthesis, pyruvate => valine / 2-oxobutanoate => isoleucine (module M00019, complete in this genome)
(1) Pyruvate => (S)-2-Acetolactate. (S)-2-Acetolactate + CO2 <=> 2 Pyruvate (R00226, EC 2.2.1.6). Catalysed by acetolactate synthase I/II/III large subunit: ilvB (CBM981_0834); acetolactate synthase I/III small subunit: ilvH (CBM981_2672).
(2) (S)-2-Acetolactate <=> 3-Hydroxy-3-methyl-2-oxobutanoic acid (R05071, EC 1.1.1.86). Catalysed by ketol-acid reductoisomerase: ilvC (CBM981_1364).
(3) 3-Hydroxy-3-methyl-2-oxobutanoic acid => (R)-2,3-Dihydroxy-3-methylbutanoate. (R)-2,3-Dihydroxy-3-methylbutanoate + NADP+ <=> 3-Hydroxy-3-methyl-2-oxobutanoic acid + NADPH + H+ (R04440, EC 1.1.1.86). Catalysed by ketol-acid reductoisomerase: ilvC.
- Alternative to steps 2-3: (S)-2-Acetolactate => (R)-2,3-Dihydroxy-3-methylbutanoate. (R)-2,3-Dihydroxy-3-methylbutanoate + NADP+ <=> (S)-2-Acetolactate + NADPH + H+ (R04439, EC 1.1.1.86). Catalysed by ketol-acid reductoisomerase: ilvC.
(4) (R)-2,3-Dihydroxy-3-methylbutanoate => 3-Methyl-2-oxobutanoic acid. (R)-2,3-Dihydroxy-3-methylbutanoate <=> 3-Methyl-2-oxobutanoic acid + H2O (R04441, EC 4.2.1.9). Catalysed by dihydroxy-acid dehydratase: ilvD (CBM981_0605).
(5) 3-Methyl-2-oxobutanoic acid <=> L-Valine. L-Valine + 2-Oxoglutarate <=> 3-Methyl-2-oxobutanoic acid + L-Glutamate (R01214, EC 2.6.1.42). Catalysed by branched-chain amino acid aminotransferase: ilvE (CBM981_0565).
(6) New starting compound: 2-Oxobutanoate => (S)-2-Aceto-2-hydroxybutanoate. Pyruvate + 2-Oxobutanoate <=> (S)-2-Aceto-2-hydroxybutanoate + CO2 (R08648, EC 2.2.1.6). Catalysed by acetolactate synthase I/II/III large subunit: ilvB; acetolactate synthase I/III small subunit: ilvH.
(7) (S)-2-Aceto-2-hydroxybutanoate <=> (R)-3-Hydroxy-3-methyl-2-oxopentanoate (R05069, EC 1.1.1.86). Catalysed by ketol-acid reductoisomerase: ilvC.
(8) (R)-3-Hydroxy-3-methyl-2-oxopentanoate => (R)-2,3-Dihydroxy-3-methylpentanoate. (R)-2,3-Dihydroxy-3-methylpentanoate + NADP+ <=> (R)-3-Hydroxy-3-methyl-2-oxopentanoate + NADPH + H+ (R05068, EC 1.1.1.86). Catalysed by ketol-acid reductoisomerase: ilvC.
(9) (R)-2,3-Dihydroxy-3-methylpentanoate => (S)-3-Methyl-2-oxopentanoic acid. (R)-2,3-Dihydroxy-3-methylpentanoate <=> (S)-3-Methyl-2-oxopentanoic acid + H2O (R05070, EC 4.2.1.9). Catalysed by dihydroxy-acid dehydratase: ilvD.
(10) (S)-3-Methyl-2-oxopentanoic acid <=> L-Isoleucine. L-Isoleucine + 2-Oxoglutarate <=> (S)-3-Methyl-2-oxopentanoic acid + L-Glutamate (R02199, EC 2.6.1.42). Catalysed by branched-chain amino acid aminotransferase: ilvE.

Lysine biosynthesis, DAP aminotransferase pathway, aspartate => lysine (module M00527, complete in this genome)
(1) L-Aspartate => 4-Phospho-L-aspartate. ATP + L-Aspartate <=> ADP + 4-Phospho-L-aspartate (R00480, EC 2.7.2.4). Catalysed by aspartate kinase: CBM981_2345.
(2) 4-Phospho-L-aspartate => L-Aspartate 4-semialdehyde. L-Aspartate 4-semialdehyde + Orthophosphate + NADP+ <=> 4-Phospho-L-aspartate + NADPH + H+ (R02291, EC 1.2.1.11). Catalysed by aspartate-semialdehyde dehydrogenase: asd (CBM981_2354).
(3) L-Aspartate 4-semialdehyde => (2S,4S)-4-Hydroxy-2,3,4,5-tetrahydrodipicolinate. L-Aspartate 4-semialdehyde + Pyruvate <=> (2S,4S)-4-Hydroxy-2,3,4,5-tetrahydrodipicolinate + H2O (R10147, EC 4.3.3.7). Catalysed by 4-hydroxy-tetrahydrodipicolinate synthase: dapA (CBM981_2353).
(4) (2S,4S)-4-Hydroxy-2,3,4,5-tetrahydrodipicolinate => 2,3,4,5-Tetrahydrodipicolinate. 2,3,4,5-Tetrahydrodipicolinate + NAD+ + H2O <=> (2S,4S)-4-Hydroxy-2,3,4,5-tetrahydrodipicolinate + NADH + H+ (R04198, EC 1.17.1.8). Catalysed by 4-hydroxy-tetrahydrodipicolinate reductase: dapB (CBM981_1091). Alternatively: 2,3,4,5-Tetrahydrodipicolinate + NADP+ + H2O <=> (2S,4S)-4-Hydroxy-2,3,4,5-tetrahydrodipicolinate + NADPH + H+ (R04199, EC 1.17.1.8). Catalysed by 4-hydroxy-tetrahydrodipicolinate reductase: dapB.
(5) 2,3,4,5-Tetrahydrodipicolinate => LL-2,6-Diaminoheptanedioate. LL-2,6-Diaminoheptanedioate + 2-Oxoglutarate <=> 2,3,4,5-Tetrahydrodipicolinate + L-Glutamate + H2O (R07613, EC 2.6.1.83). Catalysed by LL-diaminopimelate aminotransferase: dapL (CBM981_1914).
(6) LL-2,6-Diaminoheptanedioate <=> meso-2,6-Diaminoheptanedioate (R02735, EC 5.1.1.7). Catalysed by diaminopimelate epimerase: dapF (CBM981_0529).
(7) meso-2,6-Diaminoheptanedioate => L-Lysine. meso-2,6-Diaminoheptanedioate <=> L-Lysine + CO2 (R00451, EC 4.1.1.20). Catalysed by diaminopimelate decarboxylase: lysA (CBM981_1184).

Glycolysis, core module involving three-carbon compounds (module M00002, complete in this genome)
(1) Glycerone phosphate <=> D-Glyceraldehyde 3-phosphate. D-Glyceraldehyde 3-phosphate <=> Glycerone phosphate (R01015, EC 5.3.1.1). Catalysed by triosephosphate isomerase (TIM): tpiA (CBM981_1094).
(2) D-Glyceraldehyde 3-phosphate <=> 3-Phospho-D-glyceroyl phosphate. D-Glyceraldehyde 3-phosphate + Orthophosphate + NAD+ <=> 3-Phospho-D-glyceroyl phosphate + NADH + H+ (R01061, EC 1.2.1.12, 1.2.1.59). Catalysed by glyceraldehyde 3-phosphate dehydrogenase (phosphorylating): gapA (CBM981_0673); glyceraldehyde-3-phosphate dehydrogenase (NAD(P)+) (phosphorylating): gap (CBM981_2391). Alternatively: D-Glyceraldehyde 3-phosphate + Orthophosphate + NADP+ <=> 3-Phospho-D-glyceroyl phosphate + NADPH + H+ (R01063, EC 1.2.1.59). Catalysed by glyceraldehyde-3-phosphate dehydrogenase (NAD(P)+) (phosphorylating): gap.
(3) 3-Phospho-D-glyceroyl phosphate <=> 3-Phospho-D-glycerate. ATP + 3-Phospho-D-glycerate <=> ADP + 3-Phospho-D-glyceroyl phosphate (R01512, EC 2.7.2.3). Catalysed by phosphoglycerate kinase: pgk (CBM981_2205).
(4) 3-Phospho-D-glycerate <=> 2-Phospho-D-glycerate. 2-Phospho-D-glycerate <=> 3-Phospho-D-glycerate (R01518, EC 5.4.2.12). Catalysed by 2,3-bisphosphoglycerate-independent phosphoglycerate mutase: gpmI (CBM981_2815).
(5) 2-Phospho-D-glycerate <=> Phosphoenolpyruvate. 2-Phospho-D-glycerate <=> Phosphoenolpyruvate + H2O (R00658, EC 4.2.1.11). Catalysed by enolase 1/2/3: eno (CBM981_2075).
(6) Phosphoenolpyruvate => Pyruvate. ATP + Pyruvate <=> ADP + Phosphoenolpyruvate (R00200, EC 2.7.1.40). Catalysed by pyruvate kinase: pyk (CBM981_0457).

Threonine biosynthesis, aspartate => homoserine => threonine (module M00018, complete in this genome)
(1) L-Aspartate => 4-Phospho-L-aspartate. Reaction R00480 (CBM981_2345), as in step 1 of module M00527.
(2) 4-Phospho-L-aspartate => L-Aspartate 4-semialdehyde. Reaction R02291 (asd), as in step 2 of module M00527.
(3) L-Aspartate 4-semialdehyde => L-Homoserine. L-Homoserine + NAD+ <=> L-Aspartate 4-semialdehyde + NADH + H+ (R01773, EC 1.1.1.3). Catalysed by homoserine dehydrogenase: hom (CBM981_1256). Alternatively: L-Homoserine + NADP+ <=> L-Aspartate 4-semialdehyde + NADPH + H+ (R01775, EC 1.1.1.3). Catalysed by homoserine dehydrogenase: hom.
(4) L-Homoserine => O-Phospho-L-homoserine. ATP + L-Homoserine <=> ADP + O-Phospho-L-homoserine (R01771, EC 2.7.1.39). Catalysed by homoserine kinase: thrB (CBM981_0748).
(5) O-Phospho-L-homoserine => L-Threonine. O-Phospho-L-homoserine + H2O <=> L-Threonine + Orthophosphate (R01466, EC 4.2.3.1). Catalysed by threonine synthase: thrC (CBM981_0249), thrC (CBM981_2418).

Ornithine biosynthesis, glutamate => ornithine (module M00028, complete in this genome)
(1) L-Glutamate => N-Acetyl-L-glutamate. Acetyl-CoA + L-Glutamate <=> CoA + N-Acetyl-L-glutamate (R00259, EC 2.3.1.1). Catalysed by glutamate N-acetyltransferase / amino-acid N-acetyltransferase: argJ (CBM981_2084).
(2) N-Acetyl-L-glutamate => N-Acetyl-L-glutamate 5-phosphate. ATP + N-Acetyl-L-glutamate <=> ADP + N-Acetyl-L-glutamate 5-phosphate (R02649, EC 2.7.2.8). Catalysed by acetylglutamate kinase: argB (CBM981_0801).
(3) N-Acetyl-L-glutamate 5-phosphate => N-Acetyl-L-glutamate 5-semialdehyde. N-Acetyl-L-glutamate 5-semialdehyde + Orthophosphate + NADP+ <=> N-Acetyl-L-glutamate 5-phosphate + NADPH + H+ (R03443, EC 1.2.1.38). Catalysed by N-acetyl-gamma-glutamyl-phosphate reductase: argC (CBM981_0495).
(4) N-Acetyl-L-glutamate 5-semialdehyde => N-Acetylornithine. N-Acetylornithine + 2-Oxoglutarate <=> N-Acetyl-L-glutamate 5-semialdehyde + L-Glutamate (R02283, EC 2.6.1.11). Catalysed by acetylornithine/N-succinyldiaminopimelate aminotransferase: argD (CBM981_1345).
(5) N-Acetylornithine => L-Ornithine. N-Acetylornithine + L-Glutamate <=> L-Ornithine + N-Acetyl-L-glutamate (R02282, EC 2.3.1.35). Catalysed by glutamate N-acetyltransferase / amino-acid N-acetyltransferase: argJ.

Pentose phosphate pathway, non-oxidative phase, fructose-6P => ribose-5P (module M00007, complete in this genome)
(1) D-Fructose 6-phosphate + D-Glyceraldehyde 3-phosphate <=> D-Erythrose 4-phosphate + D-Xylulose 5-phosphate (R01067, EC 2.2.1.1). Catalysed by transketolase: tktA (CBM981_2273).
(2) D-Erythrose 4-phosphate + D-Fructose 6-phosphate <=> Sedoheptulose 7-phosphate + D-Glyceraldehyde 3-phosphate. Sedoheptulose 7-phosphate + D-Glyceraldehyde 3-phosphate <=> D-Erythrose 4-phosphate + D-Fructose 6-phosphate (R08575, EC 2.2.1.2). Catalysed by transaldolase: talB (CBM981_0824).
(3) Sedoheptulose 7-phosphate + D-Glyceraldehyde 3-phosphate <=> D-Ribose 5-phosphate + D-Xylulose 5-phosphate (R01641, EC 2.2.1.1). Catalysed by transketolase: tktA.
(4) D-Xylulose 5-phosphate <=> D-Ribulose 5-phosphate. D-Ribulose 5-phosphate <=> D-Xylulose 5-phosphate (R01529, EC 5.1.3.1). Catalysed by ribulose-phosphate 3-epimerase: rpe (CBM981_0613).
(5) D-Ribulose 5-phosphate <=> D-Ribose 5-phosphate. D-Ribose 5-phosphate <=> D-Ribulose 5-phosphate (R01056, EC 5.3.1.6). Catalysed by ribose 5-phosphate isomerase A: rpiA (CBM981_2930).

Citrate cycle, first carbon oxidation, oxaloacetate => 2-oxoglutarate (module M00010, complete in this genome)
(1) Oxaloacetate + Acetyl-CoA => Citrate. Citrate + CoA <=> Acetyl-CoA + H2O + Oxaloacetate (R00351, EC 2.3.3.5). Catalysed by 2-methylcitrate synthase: gltA (CBM981_3173).
(2) Citrate => Isocitrate. Citrate <=> cis-Aconitate + H2O (R01325, EC 4.2.1.3). Catalysed by aconitate hydratase 2 / 2-methylisocitrate dehydratase: acnB (CBM981_2451). Then: Isocitrate <=> cis-Aconitate + H2O (R01900, EC 4.2.1.3). Catalysed by aconitate hydratase 2 / 2-methylisocitrate dehydratase: acnB. Alternatively: Citrate <=> Isocitrate (R01324, EC 4.2.1.3). Catalysed by aconitate hydratase 2 / 2-methylisocitrate dehydratase: acnB.
(3) Isocitrate => 2-Oxoglutarate. Isocitrate + NADP+ <=> Oxalosuccinate + NADPH + H+ (R01899, EC 1.1.1.42). Catalysed by isocitrate dehydrogenase: icd (CBM981_2234). Then: Oxalosuccinate <=> 2-Oxoglutarate + CO2 (R00268, EC 1.1.1.42). Catalysed by isocitrate dehydrogenase: icd. Alternatively: Isocitrate + NADP+ <=> 2-Oxoglutarate + CO2 + NADPH + H+ (R00267, EC 1.1.1.42). Catalysed by isocitrate dehydrogenase: icd.

Proline biosynthesis, glutamate => proline (module M00015, complete in this genome)
(1) L-Glutamate => L-Glutamyl 5-phosphate. ATP + L-Glutamate <=> ADP + L-Glutamyl 5-phosphate (R00239, EC 2.7.2.11). Catalysed by glutamate 5-kinase: proB (CBM981_0262).
(2) L-Glutamyl 5-phosphate => L-Glutamate 5-semialdehyde. L-Glutamate 5-semialdehyde + Orthophosphate + NADP+ <=> L-Glutamyl 5-phosphate + NADPH + H+ (R03313, EC 1.2.1.41). Catalysed by glutamate-5-semialdehyde dehydrogenase: proA (CBM981_0757).
(3) L-Glutamate 5-semialdehyde => (S)-1-Pyrroline-5-carboxylate. L-Glutamate 5-semialdehyde <=> (S)-1-Pyrroline-5-carboxylate + H2O (R03314). Non-enzymatic.
(4) (S)-1-Pyrroline-5-carboxylate => L-Proline. L-Proline + NADP+ <=> (S)-1-Pyrroline-5-carboxylate + NADPH + H+ (R01251, EC 1.5.1.2). Catalysed by pyrroline-5-carboxylate reductase: proC (CBM981_1725).

Arginine biosynthesis, ornithine => arginine (module M00844, complete in this genome)
(1) Carbamoyl phosphate + L-Ornithine => L-Citrulline. Carbamoyl phosphate + L-Ornithine <=> Orthophosphate + L-Citrulline (R01398, EC 2.1.3.3). Catalysed by ornithine carbamoyltransferase: argF (CBM981_2731).
(2) L-Citrulline + L-Aspartate => N-(L-Arginino)succinate. ATP + L-Citrulline + L-Aspartate <=> AMP + Diphosphate + N-(L-Arginino)succinate (R01954, EC 6.3.4.5). Catalysed by argininosuccinate synthase: argG (CBM981_2437).
(3) N-(L-Arginino)succinate => L-Arginine + Fumarate. N-(L-Arginino)succinate <=> Fumarate + L-Arginine (R01086, EC 4.3.2.1). Catalysed by argininosuccinate lyase: argH (CBM981_2405).

Cysteine biosynthesis, serine => cysteine (module M00021, complete in this genome)
(1) L-Serine => O-Acetyl-L-serine. L-Serine + Acetyl-CoA <=> O-Acetyl-L-serine + CoA (R00586, EC 2.3.1.30). Catalysed by serine O-acetyltransferase: cysE (CBM981_2315).
(2) O-Acetyl-L-serine + Hydrogen sulfide => L-Cysteine. O-Acetyl-L-serine + Hydrogen sulfide <=> L-Cysteine + Acetate (R00897, EC 2.5.1.47). Catalysed by cysteine synthase: cysK (CBM981_0192), CBM981_2286.

Histidine biosynthesis, PRPP => histidine (module M00026, partly present)
(1) 5-Phospho-alpha-D-ribose 1-diphosphate => 1-(5-Phospho-D-ribosyl)-ATP. 1-(5-Phospho-D-ribosyl)-ATP + Diphosphate <=> ATP + 5-Phospho-alpha-D-ribose 1-diphosphate (R01071, EC 2.4.2.17). Catalysed by ATP phosphoribosyltransferase: hisG (CBM981_0889); ATP phosphoribosyltransferase regulatory subunit: hisZ (CBM981_0482).
(2) 1-(5-Phospho-D-ribosyl)-ATP => Phosphoribosyl-AMP. 1-(5-Phospho-D-ribosyl)-ATP + H2O <=> Phosphoribosyl-AMP + Diphosphate (R04035, EC 3.6.1.31). Catalysed by phosphoribosyl-AMP cyclohydrolase / phosphoribosyl-ATP pyrophosphohydrolase: hisI (CBM981_0118).
(3) Phosphoribosyl-AMP => 5-(5-Phospho-D-ribosylaminoformimino)-1-(5-phosphoribosyl)-imidazole-4-carboxamide. Phosphoribosyl-AMP + H2O <=> 5-(5-Phospho-D-ribosylaminoformimino)-1-(5-phosphoribosyl)-imidazole-4-carboxamide (R04037, EC 3.5.4.19). Catalysed by phosphoribosyl-AMP cyclohydrolase / phosphoribosyl-ATP pyrophosphohydrolase: hisI.
(4) 5-(5-Phospho-D-ribosylaminoformimino)-1-(5-phosphoribosyl)-imidazole-4-carboxamide <=> N-(5'-Phospho-D-1'-ribulosylformimino)-5-amino-1-(5''-phospho-D-ribosyl)-4-imidazolecarboxamide (R04640, EC 5.3.1.16). Catalysed by phosphoribosylformimino-5-aminoimidazole carboxamide ribotide isomerase: hisA (CBM981_0324).
(5) N-(5'-Phospho-D-1'-ribulosylformimino)-5-amino-1-(5''-phospho-D-ribosyl)-4-imidazolecarboxamide => D-erythro-1-(Imidazol-4-yl)glycerol 3-phosphate. N-(5'-Phospho-D-1'-ribulosylformimino)-5-amino-1-(5''-phospho-D-ribosyl)-4-imidazolecarboxamide + L-Glutamine <=> D-erythro-1-(Imidazol-4-yl)glycerol 3-phosphate + 1-(5'-Phosphoribosyl)-5-amino-4-imidazolecarboxamide + L-Glutamate (R04558, EC 4.3.2.10). Catalysed by imidazole glycerol-phosphate synthase subunit HisF: hisF (CBM981_1479); imidazole glycerol-phosphate synthase subunit HisH: hisH (CBM981_1243).
(6) D-erythro-1-(Imidazol-4-yl)glycerol 3-phosphate => 3-(Imidazol-4-yl)-2-oxopropyl phosphate. D-erythro-1-(Imidazol-4-yl)glycerol 3-phosphate <=> 3-(Imidazol-4-yl)-2-oxopropyl phosphate + H2O (R03457, EC 4.2.1.19). Catalysed by imidazoleglycerol-phosphate dehydratase: hisB (CBM981_2050).
(7) 3-(Imidazol-4-yl)-2-oxopropyl phosphate => L-Histidinol phosphate. L-Histidinol phosphate + 2-Oxoglutarate <=> 3-(Imidazol-4-yl)-2-oxopropyl phosphate + L-Glutamate (R03243, EC 2.6.1.9). Catalysed by histidinol-phosphate aminotransferase: hisC (CBM981_3233).
(8) L-Histidinol phosphate => L-Histidinol. Reaction R03013. No gene is listed for this step.
(9) L-Histidinol => L-Histidinal. L-Histidinol + NAD+ <=> L-Histidinal + NADH + H+ (R03012, EC 1.1.1.23). Catalysed by histidinol dehydrogenase: hisD (CBM981_2929).
(10) L-Histidinal => L-Histidine. L-Histidinal + H2O + NAD+ <=> L-Histidine + NADH + H+ (R01163, EC 1.1.1.23). Catalysed by histidinol dehydrogenase: hisD.

Methionine biosynthesis, aspartate => homoserine => methionine (module M00017, partly present)
(1) L-Aspartate => 4-Phospho-L-aspartate. Reaction R00480 (CBM981_2345), as in step 1 of module M00527.
(2) 4-Phospho-L-aspartate => L-Aspartate 4-semialdehyde. Reaction R02291 (asd), as in step 2 of module M00527.
(3) L-Aspartate 4-semialdehyde => L-Homoserine. Reaction R01773 (hom), as in step 3 of module M00018. Alternatively: Reaction R01775 (hom), as in step 3 of module M00018.
(4) L-Homoserine => O-Succinyl-L-homoserine. Succinyl-CoA + L-Homoserine <=> CoA + O-Succinyl-L-homoserine (R01777, EC 2.3.1.46). Catalysed by homoserine O-acetyltransferase/O-succinyltransferase: CBM981_0308.
(5) O-Succinyl-L-homoserine => L-Cystathionine. Reaction R03260. No gene is listed for this step.
(6) From the product of step 3: L-Homoserine => O-Phospho-L-homoserine. Reaction R01771 (thrB), as in step 4 of module M00018.
(7) O-Phospho-L-homoserine => L-Cystathionine. Reaction R13363. No gene is listed for this step.
(8) L-Cystathionine => L-Homocysteine. Reaction R01286. No gene is listed for this step.
(9) L-Homocysteine => L-Methionine. 5-Methyltetrahydrofolate + L-Homocysteine <=> Tetrahydrofolate + L-Methionine (R00946, EC 2.1.1.13). Catalysed by 5-methyltetrahydrofolate--homocysteine methyltransferase: metH (CBM981_0566).

Shikimate pathway, phosphoenolpyruvate + erythrose-4P => chorismate (module M00022, partly present)
(1) Phosphoenolpyruvate + D-Erythrose 4-phosphate => 2-Dehydro-3-deoxy-D-arabino-heptonate 7-phosphate. Phosphoenolpyruvate + D-Erythrose 4-phosphate + H2O <=> 2-Dehydro-3-deoxy-D-arabino-heptonate 7-phosphate + Orthophosphate (R01826, EC 2.5.1.54). Catalysed by 3-deoxy-7-phosphoheptulonate synthase: aroG (CBM981_2452).
(2) 2-Dehydro-3-deoxy-D-arabino-heptonate 7-phosphate => 3-Dehydroquinate. 2-Dehydro-3-deoxy-D-arabino-heptonate 7-phosphate <=> 3-Dehydroquinate + Orthophosphate (R03083, EC 4.2.3.4). Catalysed by 3-dehydroquinate synthase: aroB (CBM981_0434).
(3) 3-Dehydroquinate => 3-Dehydroshikimate. 3-Dehydroquinate <=> 3-Dehydroshikimate + H2O (R03084, EC 4.2.1.10). Catalysed by 3-dehydroquinate dehydratase II: aroQ (CBM981_1738).
(4) 3-Dehydroshikimate => Shikimate. Reaction R02413. No gene is listed for this step.
(5) Shikimate => Shikimate 3-phosphate. ATP + Shikimate <=> ADP + Shikimate 3-phosphate (R02412, EC 2.7.1.71). Catalysed by shikimate kinase: aroK (CBM981_3109).
(6) Shikimate 3-phosphate => 5-O-(1-Carboxyvinyl)-3-phosphoshikimate. Phosphoenolpyruvate + Shikimate 3-phosphate <=> Orthophosphate + 5-O-(1-Carboxyvinyl)-3-phosphoshikimate (R03460, EC 2.5.1.19). Catalysed by 3-phosphoshikimate 1-carboxyvinyltransferase: aroA (CBM981_0722).
(7) 5-O-(1-Carboxyvinyl)-3-phosphoshikimate => Chorismate. 5-O-(1-Carboxyvinyl)-3-phosphoshikimate <=> Chorismate + Orthophosphate (R01714, EC 4.2.3.5). Catalysed by chorismate synthase: aroC (CBM981_1922).

Tryptophan biosynthesis, chorismate => tryptophan (module M00023, partly present)
(1) Chorismate => Anthranilate. Chorismate + Ammonia <=> Anthranilate + Pyruvate + H2O (R00985, EC 4.1.3.27). Catalysed by anthranilate synthase component I: trpE (CBM981_1830). Alternatively: Chorismate + L-Glutamine <=> Anthranilate + Pyruvate + L-Glutamate (R00986, EC 4.1.3.27). Catalysed by anthranilate synthase component I: trpE.
(2) Anthranilate => N-(5-Phospho-D-ribosyl)anthranilate. N-(5-Phospho-D-ribosyl)anthranilate + Diphosphate <=> Anthranilate + 5-Phospho-alpha-D-ribose 1-diphosphate (R01073, EC 2.4.2.18). Catalysed by anthranilate phosphoribosyltransferase: trpD (CBM981_0698).
(3) N-(5-Phospho-D-ribosyl)anthranilate <=> 1-(2-Carboxyphenylamino)-1-deoxy-D-ribulose 5-phosphate (R03509, EC 5.3.1.24). Catalysed by phosphoribosylanthranilate isomerase: trpF (CBM981_0854).
(4) 1-(2-Carboxyphenylamino)-1-deoxy-D-ribulose 5-phosphate => Indoleglycerol phosphate. 1-(2-Carboxyphenylamino)-1-deoxy-D-ribulose 5-phosphate <=> Indoleglycerol phosphate + CO2 + H2O (R03508, EC 4.1.1.48). Catalysed by indole-3-glycerol phosphate synthase: trpC (CBM981_1340).
(5) Indoleglycerol phosphate => L-Tryptophan. L-Serine + Indoleglycerol phosphate <=> L-Tryptophan + D-Glyceraldehyde 3-phosphate + H2O (R02722, EC 4.2.1.20). Catalysed by tryptophan synthase alpha chain: trpA (CBM981_0140); tryptophan synthase beta chain: trpB (CBM981_3179).

Phenylalanine biosynthesis, chorismate => phenylpyruvate => phenylalanine (module M00024, partly present)
(1) Chorismate <=> Prephenate (R01715, EC 5.4.99.5). Catalysed by chorismate mutase: aroH (CBM981_1323).
(2) Prephenate => Phenylpyruvate. Prephenate <=> Phenylpyruvate + H2O + CO2 (R01373, EC 4.2.1.51). Catalysed by prephenate dehydratase: pheA (CBM981_1909).
(3) Phenylpyruvate => L-Phenylalanine. L-Phenylalanine + 2-Oxoglutarate <=> Phenylpyruvate + L-Glutamate (R00694, EC 2.6.1.1, 2.6.1.9). Catalysed by aspartate aminotransferase: aspC (CBM981_0211); histidinol-phosphate aminotransferase: hisC.

Isoleucine biosynthesis, pyruvate => 2-oxobutanoate (module M00535, partly present)
(1) Pyruvate => (R)-2-Methylmalate. Reaction R07399. No gene is listed for this step.
(2) (R)-2-Methylmalate => 2-Methylmaleate. (R)-2-Methylmalate <=> 2-Methylmaleate + H2O (R03896, EC 4.2.1.35). Catalysed by 3-isopropylmalate/(R)-2-methylmalate dehydratase large subunit: leuC (CBM981_1976); 3-isopropylmalate/(R)-2-methylmalate dehydratase small subunit: leuD (CBM981_1975).
(3) 2-Methylmaleate => D-erythro-3-Methylmalate. 2-Methylmaleate + H2O <=> D-erythro-3-Methylmalate (R03898, EC 4.2.1.35). Catalysed by 3-isopropylmalate/(R)-2-methylmalate dehydratase large subunit: leuC; 3-isopropylmalate/(R)-2-methylmalate dehydratase small subunit: leuD.
(4) D-erythro-3-Methylmalate => 2-Oxobutanoate. 2-Oxobutanoate + CO2 + NADH + H+ <=> D-erythro-3-Methylmalate + NAD+ (R00994, EC 1.1.1.85). Catalysed by 3-isopropylmalate dehydrogenase: leuB (CBM981_0260).

Further reactions
- N-Succinyl-2-L-amino-6-oxoheptanedioate => N-Succinyl-LL-2,6-diaminoheptanedioate. N-Succinyl-LL-2,6-diaminoheptanedioate + 2-Oxoglutarate <=> N-Succinyl-2-L-amino-6-oxoheptanedioate + L-Glutamate (R04475, EC 2.6.1.17). Catalysed by acetylornithine/N-succinyldiaminopimelate aminotransferase: argD.
- L-Threonine => 2-Oxobutanoate. L-Threonine <=> 2-Oxobutanoate + Ammonia (R00996, EC 4.3.1.19). Catalysed by threonine dehydratase: ilvA (CBM981_0462).
- L-Methionine => S-Adenosyl-L-methionine. Orthophosphate + Diphosphate + S-Adenosyl-L-methionine <=> ATP + L-Methionine + H2O (R00177, EC 2.5.1.6). Catalysed by S-adenosylmethionine synthetase: metK (CBM981_1787).
- D-Fructose 1,6-bisphosphate <=> D-Glyceraldehyde 3-phosphate. D-Fructose 1,6-bisphosphate <=> Glycerone phosphate + D-Glyceraldehyde 3-phosphate (R01068, EC 4.1.2.13). Catalysed by fructose-bisphosphate aldolase, class I: CBM981_0413; fructose-bisphosphate aldolase, class II: fbaA (CBM981_0251).
- 3-Phospho-D-glycerate <=> 3-Phosphonooxypyruvate. 3-Phospho-D-glycerate + NAD+ <=> 3-Phosphonooxypyruvate + NADH + H+ (R01513, EC 1.1.1.95). Catalysed by D-3-phosphoglycerate dehydrogenase / 2-oxoglutarate reductase: serA (CBM981_2801).
- 3-(4-Hydroxyphenyl)pyruvate => L-Tyrosine. L-Tyrosine + 2-Oxoglutarate <=> 3-(4-Hydroxyphenyl)pyruvate + L-Glutamate (R00734, EC 2.6.1.1, 2.6.1.9). Catalysed by aspartate aminotransferase: aspC; histidinol-phosphate aminotransferase: hisC.
- L-Arogenate => L-Phenylalanine. L-Arogenate <=> L-Phenylalanine + H2O + CO2 (R00691, EC 4.2.1.51). Catalysed by prephenate dehydratase: pheA.
- D-Ribose 5-phosphate => 5-Phospho-alpha-D-ribose 1-diphosphate. ATP + D-Ribose 5-phosphate <=> AMP + 5-Phospho-alpha-D-ribose 1-diphosphate (R01049, EC 2.7.6.1). Catalysed by ribose-phosphate pyrophosphokinase: prsA (CBM981_1205).
- 3-Methyl-2-oxobutanoic acid => alpha-Isopropylmalate. alpha-Isopropylmalate + CoA <=> Acetyl-CoA + 3-Methyl-2-oxobutanoic acid + H2O (R01213, EC 2.3.3.13). Catalysed by 2-isopropylmalate synthase: leuA (CBM981_1233).
- alpha-Isopropylmalate => (2R,3S)-3-Isopropylmalate. (2R,3S)-3-Isopropylmalate <=> alpha-Isopropylmalate (R10170, EC 4.2.1.33). Catalysed by 3-isopropylmalate/(R)-2-methylmalate dehydratase large subunit: leuC; 3-isopropylmalate/(R)-2-methylmalate dehydratase small subunit: leuD.
- (2R,3S)-3-Isopropylmalate => 4-Methyl-2-oxopentanoate. (2R,3S)-3-Isopropylmalate + NAD+ <=> 4-Methyl-2-oxopentanoate + CO2 + NADH + H+ (R10052, EC 1.1.1.85). Catalysed by 3-isopropylmalate dehydrogenase: leuB.
- L-Aspartate <=> Oxaloacetate. L-Aspartate + 2-Oxoglutarate <=> Oxaloacetate + L-Glutamate (R00355, EC 2.6.1.1). Catalysed by aspartate aminotransferase: aspC.
- L-Aspartate => L-Asparagine. ATP + L-Aspartate + L-Glutamine + H2O <=> AMP + Diphosphate + L-Asparagine + L-Glutamate (R00578, EC 6.3.5.4). Catalysed by asparagine synthase (glutamine-hydrolysing): asnB (CBM981_1110).
- L-Glutamate => L-Glutamine. ATP + L-Glutamate + Ammonia <=> ADP + Orthophosphate + L-Glutamine (R00253, EC 6.3.1.2). Catalysed by glutamine synthetase: glnT (CBM981_0307), glnT (CBM981_0316), glnA (CBM981_0508), glnA (CBM981_0650), glnA (CBM981_1129).
- Glycine <=> L-Serine. 5,10-Methylenetetrahydrofolate + Glycine + H2O <=> Tetrahydrofolate + L-Serine (R00945, EC 2.1.2.1). Catalysed by glycine hydroxymethyltransferase: glyA (CBM981_1986).
- L-Serine => Pyruvate. L-Serine <=> Pyruvate + Ammonia (R00220, EC 4.3.1.19). Catalysed by threonine dehydratase: ilvA.
- (S)-1-Pyrroline-5-carboxylate => L-Proline. L-Proline + NAD+ <=> (S)-1-Pyrroline-5-carboxylate + NADH + H+ (R01248, EC 1.5.1.2). Catalysed by pyrroline-5-carboxylate reductase: proC.
- O-Phospho-L-serine => L-Cysteine. O-Phospho-L-serine + Hydrogen sulfide <=> L-Cysteine + Orthophosphate (R07274, EC 2.5.1.47). Catalysed by cysteine synthase: cysK, CBM981_2286.
- L-Histidinol => L-Histidine. L-Histidinol + 2 NAD+ + H2O <=> L-Histidine + 2 NADH + 2 H+ (R01158, EC 1.1.1.23). Catalysed by histidinol dehydrogenase: hisD.
- L-Leucine <=> 4-Methyl-2-oxopentanoate. L-Leucine + 2-Oxoglutarate <=> 4-Methyl-2-oxopentanoate + L-Glutamate (R01090, EC 2.6.1.42). Catalysed by branched-chain amino acid aminotransferase: ilvE.

Modules complete in this genome
- Lysine biosynthesis, DAP aminotransferase pathway, aspartate => lysine (M00527)
- Valine/isoleucine biosynthesis, pyruvate => valine / 2-oxobutanoate => isoleucine (M00019)
- Cysteine biosynthesis, serine => cysteine (M00021)
- Ornithine biosynthesis, glutamate => ornithine (M00028)
- Citrate cycle, first carbon oxidation, oxaloacetate => 2-oxoglutarate (M00010)
- Glycolysis, core module involving three-carbon compounds (M00002)
- PRPP biosynthesis, ribose-5P => PRPP (M00005)
- Pentose phosphate pathway, non-oxidative phase, fructose-6P => ribose-5P (M00007)
- Proline biosynthesis, glutamate => proline (M00015)
- Threonine biosynthesis, aspartate => homoserine => threonine (M00018)
- Isoleucine biosynthesis, threonine => 2-oxobutanoate => isoleucine (M00570)
- Leucine biosynthesis, 2-oxoisovalerate => 2-oxoisocaproate (M00432)
- Arginine biosynthesis, ornithine => arginine (M00844)
